Cardiolipin Biosynthesis CL(18:2(9Z,12Z)/20:0/22:1(13Z)/22:1(13Z)) (SMP0082001, PW083017)

Organism: Arabidopsis thaliana
Category: Metabolite Pathway / Metabolic

Description:
Cardiolipin (CL) is an important component of the inner mitochondrial membrane, and it is essential for the optimal function of numerous enzymes that are involved in mitochondrial energy metabolism (Wikipedia). Cardiolipin biosynthesis occurs mainly in the mitochondria. All membrane-localized enzymes are coloured dark green in the image. First, dihydroxyacetone phosphate (or glycerone phosphate) from glycolysis is used by the chloroplastic enzyme glycerol-3-phosphate dehydrogenase [NAD(+)] to synthesize sn-glycerol 3-phosphate. Second, the mitochondrial enzyme glycerol-3-phosphate acyltransferase esterifies an acyl-group to the sn-1 position of sn-glycerol 3-phosphate to form 1-acyl-sn-glycerol 3-phosphate (lysophosphatidic acid or LPA). Third, the enzyme 1-acyl-sn-glycerol-3-phosphate acyltransferase converts LPA into phosphatidic acid (PA or 1,2-diacyl-sn-glycerol 3-phosphate) by esterifying an acyl-group to the sn-2 position of the glycerol backbone. PA is then transferred to the inner mitochondrial membrane to continue cardiolipin synthesis. Fourth, magnesium-dependent phosphatidate cytidylyltransferase catalyzes the conversion of PA into CDP-diacylglycerol. Fifth, CDP-diacylglycerol--glycerol-3-phosphate 3-phosphatidyltransferase synthesizes phosphatidylglycerophosphate (PGP). Sixth, phosphatidylglycerophosphatase and protein-tyrosine phosphatase dephosphorylates PGP to form phosphatidylglycerol (PG). Last, cardiolipin synthase catalyzes the synthesis of cardiolipin by transferring a phosphatidyl group from a second CDP-diacylglycerol to PG. It requires a divalent metal cation cofactor.

Steps:
1. NADH + Dihydroxyacetone phosphate + Hydrogen Ion => NAD + Glycerol 3-phosphate; catalyst: Glycerol-3-phosphate dehydrogenase [NAD(+)], chloroplastic (DHAPRD)
2. Linoleoyl-CoA + Glycerol 3-phosphate => Coenzyme A + LPA(18:2(9Z,12Z)/0:0); catalyst: glycerol-3-phosphate acyltransferase 1 (GPAT1)
3. Eicosanoyl-CoA + LPA(18:2(9Z,12Z)/0:0) => Coenzyme A + PA(18:2(9Z,12Z)/20:0); catalyst: 1-acyl-sn-glycerol-3-phosphate acyltransferase 3 (LPAT3)
4. Transport: PA(18:2(9Z,12Z)/20:0) [Mitochondrial Outer Membrane] => PA(18:2(9Z,12Z)/20:0) [Mitochondrial Inner Membrane]
5. PA(18:2(9Z,12Z)/20:0) + Cytidine triphosphate => CDP-DG(18:2(9Z,12Z)/20:0) + Pyrophosphate; catalyst: Phosphatidate cytidylyltransferase 1 (CDS1); EC 2.7.7.41
6. CDP-DG(18:2(9Z,12Z)/20:0) + Glycerol 3-phosphate => PGP(18:2(9Z,12Z)/20:0) + Cytidine monophosphate; catalyst: CDP-diacylglycerol--glycerol-3-phosphate 3-phosphatidyltransferase 1, chloroplastic (PGP1); EC 2.7.8.5
7. PGP(18:2(9Z,12Z)/20:0) + Water => PG(18:2(9Z,12Z)/20:0) + Phosphate; catalyst: Putative dual specificity protein phosphatase DSP8 (AT2G35680)
8. CDP-DG(22:1(13Z)/22:1(13Z)) + PG(18:2(9Z,12Z)/20:0) => Cytidine monophosphate + CL(18:2(9Z,12Z)/20:0/22:1(13Z)/22:1(13Z)); catalyst: Cardiolipin synthase (CMP-forming), mitochondrial (CLS)

Linked pathways:
Glycolysis via Dihydroxyacetone phosphate

Proteins:
Cardiolipin synthase (CMP-forming), mitochondrial (CLS, Q93YW7); Phosphatidate cytidylyltransferase 1 (CDS1, O04928); 1-acyl-sn-glycerol-3-phosphate acyltransferase 3 (LPAT3, Q9SYC8); Putative dual specificity protein phosphatase DSP8 (AT2G35680, Q9ZQP1); glycerol-3-phosphate acyltransferase 1 (GPAT1, Q9SHJ5); CDP-diacylglycerol--glycerol-3-phosphate 3-phosphatidyltransferase 1, chloroplastic (PGP1, O80952); Glycerol-3-phosphate dehydrogenase [NAD(+)] 1, chloroplastic (DHAPRD, Q9SCX9)

Metabolites:
CDP-DG(18:2(9Z,12Z)/20:0); CDP-DG(22:1(13Z)/22:1(13Z)); CL(18:2(9Z,12Z)/20:0/22:1(13Z)/22:1(13Z)); Coenzyme A; Cytidine monophosphate; Cytidine triphosphate; Dihydroxyacetone phosphate; Eicosanoyl-CoA; Glycerol 3-phosphate; Hydrogen Ion; LPA(18:2(9Z,12Z)/0:0); Linoleoyl-CoA; NAD; NADH; PA(18:2(9Z,12Z)/20:0); PG(18:2(9Z,12Z)/20:0); PGP(18:2(9Z,12Z)/20:0); Phosphate; Pyrophosphate; Water

References:
PMID 22409430, PMID 22303259, PMID 9628582, PMID 27862469, PMID 14593172, PMID 12897259, PMID 11130712, PMID 14993207, PMID 9085581, PMID 12068104, PMID 10617197